Transport reactions in Homo sapiens (part 4 of 21)
Subsystem of blankName (saracardoso/Metabolic_Models), a genome-scale metabolic model of Homo sapiens. It holds 4034 reactions and 586 genes.

reaction | equation | compartment | EC | gene rule | PMID
MAR06167 | HCO3- [cytosol] + prostaglandin A2 [extracellular] + S-glutathionyl-2-4-dinitrobenzene [cytosol] -> HCO3- [extracellular] + prostaglandin A2 [cytosol] + S-glutathionyl-2-4-dinitrobenzene [extracellular] | several | - | SLCO1B1 | 14579113, 11076396 Closed in the default model.
MAR06168 | HCO3- [cytosol] + prostaglandin A2 [extracellular] + S-glutathionyl-ethacrynic acid [cytosol] -> HCO3- [extracellular] + prostaglandin A2 [cytosol] + S-glutathionyl-ethacrynic acid [extracellular] | several | - | SLCO1B1 | 14579113, 11076396 Closed in the default model.
MAR06226 | GSH [cytosol] + HCO3- [cytosol] + prostaglandin B1 [extracellular] -> GSH [extracellular] + HCO3- [extracellular] + prostaglandin B1 [cytosol] | several | - | SLCO2A1 | 11076394, 11076396, 14579113 Closed in the default model.
MAR06261 | prostaglandin B1 [cytosol] -> prostaglandin B1 [extracellular] | several | - | SLC22A10 | 12883891, 12856180, 11023036, 1554704, 18021224, 4553030, 793184, 8725559, 8781017, 12739169 Closed in the default model.
MAR06169 | glutathionyl-leukotriene C4 [cytosol] + HCO3- [cytosol] + prostaglandin B1 [extracellular] -> glutathionyl-leukotriene C4 [extracellular] + HCO3- [extracellular] + prostaglandin B1 [cytosol] | several | - | SLCO1B1 | 14579113, 11076396 Closed in the default model.
MAR06170 | HCO3- [cytosol] + prostaglandin B1 [extracellular] + S-glutathionyl-2-4-dinitrobenzene [cytosol] -> HCO3- [extracellular] + prostaglandin B1 [cytosol] + S-glutathionyl-2-4-dinitrobenzene [extracellular] | several | - | SLCO1B1 | 14579113, 11076396 Closed in the default model.
MAR06171 | HCO3- [cytosol] + prostaglandin B1 [extracellular] + S-glutathionyl-ethacrynic acid [cytosol] -> HCO3- [extracellular] + prostaglandin B1 [cytosol] + S-glutathionyl-ethacrynic acid [extracellular] | several | - | SLCO1B1 | 14579113, 11076396 Closed in the default model.
MAR06227 | GSH [cytosol] + HCO3- [cytosol] + prostaglandin B2 [extracellular] -> GSH [extracellular] + HCO3- [extracellular] + prostaglandin B2 [cytosol] | several | - | SLCO2A1 | 11076394, 11076396, 14579113 Closed in the default model.
MAR06262 | prostaglandin B2 [cytosol] <-> prostaglandin B2 [extracellular] | several | - | SLC22A10 | 12883891, 12856180, 11023036, 1554704, 18021224, 4553030, 793184, 8725559, 8781017, 12739169
MAR06172 | glutathionyl-leukotriene C4 [cytosol] + HCO3- [cytosol] + prostaglandin B2 [extracellular] -> glutathionyl-leukotriene C4 [extracellular] + HCO3- [extracellular] + prostaglandin B2 [cytosol] | several | - | SLCO1B1 | 14579113, 11076396 Closed in the default model.
MAR06173 | HCO3- [cytosol] + prostaglandin B2 [extracellular] + S-glutathionyl-2-4-dinitrobenzene [cytosol] -> HCO3- [extracellular] + prostaglandin B2 [cytosol] + S-glutathionyl-2-4-dinitrobenzene [extracellular] | several | - | SLCO1B1 | 14579113, 11076396 Closed in the default model.
MAR06174 | HCO3- [cytosol] + prostaglandin B2 [extracellular] + S-glutathionyl-ethacrynic acid [cytosol] -> HCO3- [extracellular] + prostaglandin B2 [cytosol] + S-glutathionyl-ethacrynic acid [extracellular] | several | - | SLCO1B1 | 14579113, 11076396 Closed in the default model.
MAR06228 | GSH [cytosol] + HCO3- [cytosol] + prostaglandin C1 [extracellular] -> GSH [extracellular] + HCO3- [extracellular] + prostaglandin C1 [cytosol] | several | - | SLCO2A1 | 11076394, 11076396, 14579113 Closed in the default model.
MAR06263 | prostaglandin C1 [cytosol] -> prostaglandin C1 [extracellular] | several | - | SLC22A10 | 12883891, 12856180, 11023036, 1554704, 18021224, 4553030, 793184, 8725559, 8781017, 12739169 Closed in the default model.
MAR06175 | glutathionyl-leukotriene C4 [cytosol] + HCO3- [cytosol] + prostaglandin C1 [extracellular] -> glutathionyl-leukotriene C4 [extracellular] + HCO3- [extracellular] + prostaglandin C1 [cytosol] | several | - | SLCO1B1 | 14579113, 11076396 Closed in the default model.
MAR06176 | HCO3- [cytosol] + prostaglandin C1 [extracellular] + S-glutathionyl-2-4-dinitrobenzene [cytosol] -> HCO3- [extracellular] + prostaglandin C1 [cytosol] + S-glutathionyl-2-4-dinitrobenzene [extracellular] | several | - | SLCO1B1 | 14579113, 11076396 Closed in the default model.
MAR06177 | HCO3- [cytosol] + prostaglandin C1 [extracellular] + S-glutathionyl-ethacrynic acid [cytosol] -> HCO3- [extracellular] + prostaglandin C1 [cytosol] + S-glutathionyl-ethacrynic acid [extracellular] | several | - | SLCO1B1 | 14579113, 11076396 Closed in the default model.
MAR06229 | GSH [cytosol] + HCO3- [cytosol] + prostaglandin C2 [extracellular] -> GSH [extracellular] + HCO3- [extracellular] + prostaglandin C2 [cytosol] | several | - | SLCO2A1 | 11076394, 11076396, 14579113 Closed in the default model.
MAR06264 | prostaglandin C2 [cytosol] -> prostaglandin C2 [extracellular] | several | - | SLC22A10 | 12883891, 12856180, 11023036, 1554704, 18021224, 4553030, 793184, 8725559, 8781017, 12739169 Closed in the default model.
MAR06178 | glutathionyl-leukotriene C4 [cytosol] + HCO3- [cytosol] + prostaglandin C2 [extracellular] -> glutathionyl-leukotriene C4 [extracellular] + HCO3- [extracellular] + prostaglandin C2 [cytosol] | several | - | SLCO1B1 | 14579113, 11076396 Closed in the default model.
MAR06179 | HCO3- [cytosol] + prostaglandin C2 [extracellular] + S-glutathionyl-2-4-dinitrobenzene [cytosol] -> HCO3- [extracellular] + prostaglandin C2 [cytosol] + S-glutathionyl-2-4-dinitrobenzene [extracellular] | several | - | SLCO1B1 | 14579113, 11076396 Closed in the default model.
MAR06180 | HCO3- [cytosol] + prostaglandin C2 [extracellular] + S-glutathionyl-ethacrynic acid [cytosol] -> HCO3- [extracellular] + prostaglandin C2 [cytosol] + S-glutathionyl-ethacrynic acid [extracellular] | several | - | SLCO1B1 | 14579113, 11076396 Closed in the default model.
MAR06230 | GSH [cytosol] + HCO3- [cytosol] + prostaglandin D1 [extracellular] -> GSH [extracellular] + HCO3- [extracellular] + prostaglandin D1 [cytosol] | several | - | SLCO2A1 | 11076394, 11076396, 14579113 Closed in the default model.
MAR06265 | prostaglandin D1 [cytosol] -> prostaglandin D1 [extracellular] | several | - | SLC22A10 | 12883891, 12856180, 11023036, 1554704, 18021224, 4553030, 793184, 8725559, 8781017, 12739169 Closed in the default model.
MAR06181 | glutathionyl-leukotriene C4 [cytosol] + HCO3- [cytosol] + prostaglandin D1 [extracellular] -> glutathionyl-leukotriene C4 [extracellular] + HCO3- [extracellular] + prostaglandin D1 [cytosol] | several | - | SLCO1B1 | 14579113, 11076396 Closed in the default model.
MAR06182 | HCO3- [cytosol] + prostaglandin D1 [extracellular] + S-glutathionyl-2-4-dinitrobenzene [cytosol] -> HCO3- [extracellular] + prostaglandin D1 [cytosol] + S-glutathionyl-2-4-dinitrobenzene [extracellular] | several | - | SLCO1B1 | 14579113, 11076396 Closed in the default model.
MAR06183 | HCO3- [cytosol] + prostaglandin D1 [extracellular] + S-glutathionyl-ethacrynic acid [cytosol] -> HCO3- [extracellular] + prostaglandin D1 [cytosol] + S-glutathionyl-ethacrynic acid [extracellular] | several | - | SLCO1B1 | 14579113, 11076396 Closed in the default model.
MAR06231 | GSH [cytosol] + HCO3- [cytosol] + prostaglandin D2 [extracellular] -> GSH [extracellular] + HCO3- [extracellular] + prostaglandin D2 [cytosol] | several | - | SLCO2A1 | 11076394, 11076396, 14579113 Closed in the default model.
MAR01331 | prostaglandin D2 [cytosol] <-> prostaglandin D2 [endoplasmic reticulum] | several | - | - | -
MAR06232 | GSH [cytosol] + HCO3- [cytosol] + prostaglandin D3 [extracellular] -> GSH [extracellular] + HCO3- [extracellular] + prostaglandin D3 [cytosol] | several | - | SLCO2A1 | 11076394, 11076396, 14579113 Closed in the default model.
MAR06267 | prostaglandin D3 [cytosol] -> prostaglandin D3 [extracellular] | several | - | SLC22A10 | 12883891, 12856180, 11023036, 1554704, 18021224, 4553030, 793184, 8725559, 8781017, 12739169 Closed in the default model.
MAR06187 | glutathionyl-leukotriene C4 [cytosol] + HCO3- [cytosol] + prostaglandin D3 [extracellular] -> glutathionyl-leukotriene C4 [extracellular] + HCO3- [extracellular] + prostaglandin D3 [cytosol] | several | - | SLCO1B1 | 14579113, 11076396 Closed in the default model.
MAR06188 | HCO3- [cytosol] + prostaglandin D3 [extracellular] + S-glutathionyl-2-4-dinitrobenzene [cytosol] -> HCO3- [extracellular] + prostaglandin D3 [cytosol] + S-glutathionyl-2-4-dinitrobenzene [extracellular] | several | - | SLCO1B1 | 14579113, 11076396 Closed in the default model.
MAR06189 | HCO3- [cytosol] + prostaglandin D3 [extracellular] + S-glutathionyl-ethacrynic acid [cytosol] -> HCO3- [extracellular] + prostaglandin D3 [cytosol] + S-glutathionyl-ethacrynic acid [extracellular] | several | - | SLCO1B1 | 14579113, 11076396 Closed in the default model.
MAR06233 | GSH [cytosol] + HCO3- [cytosol] + prostaglandin E1 [extracellular] -> GSH [extracellular] + HCO3- [extracellular] + prostaglandin E1 [cytosol] | several | - | SLCO2A1 | 11076394, 11076396, 14579113 Closed in the default model.
MAR08934 | ATP [cytosol] + H2O [cytosol] + prostaglandin E1 [cytosol] -> ADP [cytosol] + H+ [cytosol] + Pi [cytosol] + prostaglandin E1 [extracellular] | several | - | ABCC4 | - Closed in the default model.
MAR06190 | glutathionyl-leukotriene C4 [cytosol] + HCO3- [cytosol] + prostaglandin E1 [extracellular] -> glutathionyl-leukotriene C4 [extracellular] + HCO3- [extracellular] + prostaglandin E1 [cytosol] | several | - | SLCO1B1 | 14579113, 11076396 Closed in the default model.
MAR06191 | HCO3- [cytosol] + prostaglandin E1 [extracellular] + S-glutathionyl-2-4-dinitrobenzene [cytosol] -> HCO3- [extracellular] + prostaglandin E1 [cytosol] + S-glutathionyl-2-4-dinitrobenzene [extracellular] | several | - | SLCO1B1 | 14579113, 11076396 Closed in the default model.
MAR06192 | HCO3- [cytosol] + prostaglandin E1 [extracellular] + S-glutathionyl-ethacrynic acid [cytosol] -> HCO3- [extracellular] + prostaglandin E1 [cytosol] + S-glutathionyl-ethacrynic acid [extracellular] | several | - | SLCO1B1 | 14579113, 11076396 Closed in the default model.
MAR06268 | prostaglandin E1 [extracellular] -> prostaglandin E1 [cytosol] | several | - | SLCO2A1 or SLCO3A1 | 12883891, 12856180, 11023036, 1554704, 18021224, 4553030, 793184, 8725559, 8781017, 12739169
MAR08933 | HCO3- [cytosol] + prostaglandin E1 [extracellular] -> HCO3- [extracellular] + prostaglandin E1 [cytosol] | several | - | SLCO2A1 | - Closed in the default model.
MAR06235 | GSH [cytosol] + HCO3- [cytosol] + prostaglandin F1alpha [extracellular] -> GSH [extracellular] + HCO3- [extracellular] + prostaglandin F1alpha [cytosol] | several | - | SLCO2A1 | 11076394, 11076396, 14579113 Closed in the default model.
MAR06270 | prostaglandin F1alpha [cytosol] -> prostaglandin F1alpha [extracellular] | several | - | SLC22A10 | 12883891, 12856180, 11023036, 1554704, 18021224, 4553030, 793184, 8725559, 8781017, 12739169 Closed in the default model.
MAR06196 | glutathionyl-leukotriene C4 [cytosol] + HCO3- [cytosol] + prostaglandin F1alpha [extracellular] -> glutathionyl-leukotriene C4 [extracellular] + HCO3- [extracellular] + prostaglandin F1alpha [cytosol] | several | - | SLCO1B1 | 14579113, 11076396 Closed in the default model.
MAR06197 | HCO3- [cytosol] + prostaglandin F1alpha [extracellular] + S-glutathionyl-2-4-dinitrobenzene [cytosol] -> HCO3- [extracellular] + prostaglandin F1alpha [cytosol] + S-glutathionyl-2-4-dinitrobenzene [extracellular] | several | - | SLCO1B1 | 14579113, 11076396 Closed in the default model.
MAR06236 | GSH [cytosol] + HCO3- [cytosol] + prostaglandin F2alpha [extracellular] -> GSH [extracellular] + HCO3- [extracellular] + prostaglandin F2alpha [cytosol] | several | - | SLCO2A1 | 11076394, 11076396, 14579113 Closed in the default model.
MAR06237 | GSH [cytosol] + HCO3- [cytosol] + prostaglandin F2beta [extracellular] -> GSH [extracellular] + HCO3- [extracellular] + prostaglandin F2beta [cytosol] | several | - | SLCO2A1 | 11076394, 11076396, 14579113 Closed in the default model.
MAR06271 | prostaglandin F2beta [cytosol] -> prostaglandin F2beta [extracellular] | several | - | SLC22A10 | 12883891, 12856180, 11023036, 1554704, 18021224, 4553030, 793184, 8725559, 8781017, 12739169 Closed in the default model.
MAR06202 | glutathionyl-leukotriene C4 [cytosol] + HCO3- [cytosol] + prostaglandin F2beta [extracellular] -> glutathionyl-leukotriene C4 [extracellular] + HCO3- [extracellular] + prostaglandin F2beta [cytosol] | several | - | SLCO1B1 | 14579113, 11076396 Closed in the default model.
MAR06203 | HCO3- [cytosol] + prostaglandin F2beta [extracellular] + S-glutathionyl-2-4-dinitrobenzene [cytosol] -> HCO3- [extracellular] + prostaglandin F2beta [cytosol] + S-glutathionyl-2-4-dinitrobenzene [extracellular] | several | - | SLCO1B1 | 14579113, 11076396 Closed in the default model.
MAR06204 | HCO3- [cytosol] + prostaglandin F2beta [extracellular] + S-glutathionyl-ethacrynic acid [cytosol] -> HCO3- [extracellular] + prostaglandin F2beta [cytosol] + S-glutathionyl-ethacrynic acid [extracellular] | several | - | SLCO1B1 | 14579113, 11076396 Closed in the default model.
MAR06238 | GSH [cytosol] + HCO3- [cytosol] + prostaglandin G2 [extracellular] -> GSH [extracellular] + HCO3- [extracellular] + prostaglandin G2 [cytosol] | several | - | SLCO2A1 | 11076394, 11076396, 14579113 Closed in the default model.
MAR06272 | prostaglandin G2 [cytosol] -> prostaglandin G2 [extracellular] | several | - | SLC22A10 | 12883891, 12856180, 11023036, 1554704, 18021224, 4553030, 793184, 8725559, 8781017, 12739169 Closed in the default model.
MAR06205 | glutathionyl-leukotriene C4 [cytosol] + HCO3- [cytosol] + prostaglandin G2 [extracellular] -> glutathionyl-leukotriene C4 [extracellular] + HCO3- [extracellular] + prostaglandin G2 [cytosol] | several | - | SLCO1B1 | 14579113, 11076396 Closed in the default model.
MAR01306 | prostaglandin G2 [cytosol] -> prostaglandin G2 [endoplasmic reticulum] | several | - | - | - Closed in the default model.
MAR06206 | HCO3- [cytosol] + prostaglandin G2 [extracellular] + S-glutathionyl-2-4-dinitrobenzene [cytosol] -> HCO3- [extracellular] + prostaglandin G2 [cytosol] + S-glutathionyl-2-4-dinitrobenzene [extracellular] | several | - | SLCO1B1 | 14579113, 11076396 Closed in the default model.
MAR06207 | HCO3- [cytosol] + prostaglandin G2 [extracellular] + S-glutathionyl-ethacrynic acid [cytosol] -> HCO3- [extracellular] + prostaglandin G2 [cytosol] + S-glutathionyl-ethacrynic acid [extracellular] | several | - | SLCO1B1 | 14579113, 11076396 Closed in the default model.
MAR06239 | GSH [cytosol] + HCO3- [cytosol] + prostaglandin H2 [extracellular] -> GSH [extracellular] + HCO3- [extracellular] + prostaglandin H2 [cytosol] | several | - | SLCO2A1 | 11076394, 11076396, 14579113 Closed in the default model.
MAR06273 | prostaglandin H2 [cytosol] -> prostaglandin H2 [extracellular] | several | - | SLC22A10 | 12883891, 12856180, 11023036, 1554704, 18021224, 4553030, 793184, 8725559, 8781017, 12739169 Closed in the default model.
MAR06208 | glutathionyl-leukotriene C4 [cytosol] + HCO3- [cytosol] + prostaglandin H2 [extracellular] -> glutathionyl-leukotriene C4 [extracellular] + HCO3- [extracellular] + prostaglandin H2 [cytosol] | several | - | SLCO1B1 | 14579113, 11076396 Closed in the default model.
MAR01311 | prostaglandin H2 [cytosol] -> prostaglandin H2 [endoplasmic reticulum] | several | - | - | - Closed in the default model.
MAR06209 | HCO3- [cytosol] + prostaglandin H2 [extracellular] + S-glutathionyl-2-4-dinitrobenzene [cytosol] -> HCO3- [extracellular] + prostaglandin H2 [cytosol] + S-glutathionyl-2-4-dinitrobenzene [extracellular] | several | - | SLCO1B1 | 14579113, 11076396 Closed in the default model.
MAR06210 | HCO3- [cytosol] + prostaglandin H2 [extracellular] + S-glutathionyl-ethacrynic acid [cytosol] -> HCO3- [extracellular] + prostaglandin H2 [cytosol] + S-glutathionyl-ethacrynic acid [extracellular] | several | - | SLCO1B1 | 14579113, 11076396 Closed in the default model.
MAR08936 | HCO3- [cytosol] + prostaglandin H2 [extracellular] -> HCO3- [extracellular] + prostaglandin H2 [cytosol] | several | - | SLCO2A1 | - Closed in the default model.
MAR06240 | GSH [cytosol] + HCO3- [cytosol] + prostaglandin I2 [extracellular] -> GSH [extracellular] + HCO3- [extracellular] + prostaglandin I2 [cytosol] | several | - | SLCO2A1 | 11076394, 11076396, 14579113 Closed in the default model.
MAR06274 | prostaglandin I2 [cytosol] -> prostaglandin I2 [extracellular] | several | - | SLC22A10 | 12883891, 12856180, 11023036, 1554704, 18021224, 4553030, 793184, 8725559, 8781017, 12739169 Closed in the default model.
MAR06211 | glutathionyl-leukotriene C4 [cytosol] + HCO3- [cytosol] + prostaglandin I2 [extracellular] -> glutathionyl-leukotriene C4 [extracellular] + HCO3- [extracellular] + prostaglandin I2 [cytosol] | several | - | SLCO1B1 | 14579113, 11076396 Closed in the default model.
MAR01309 | prostaglandin I2 [cytosol] -> prostaglandin I2 [endoplasmic reticulum] | several | - | - | - Closed in the default model.
MAR10395: Formation of Prostaglandin I2 | prostaglandin I2 -> 15-Keto-Prostaglandin F2A | cytosol | - | - | 21962087 Closed in the default model.
MAR06212 | HCO3- [cytosol] + prostaglandin I2 [extracellular] + S-glutathionyl-2-4-dinitrobenzene [cytosol] -> HCO3- [extracellular] + prostaglandin I2 [cytosol] + S-glutathionyl-2-4-dinitrobenzene [extracellular] | several | - | SLCO1B1 | 14579113, 11076396 Closed in the default model.
MAR06213 | HCO3- [cytosol] + prostaglandin I2 [extracellular] + S-glutathionyl-ethacrynic acid [cytosol] -> HCO3- [extracellular] + prostaglandin I2 [cytosol] + S-glutathionyl-ethacrynic acid [extracellular] | several | - | SLCO1B1 | 14579113, 11076396 Closed in the default model.
MAR08937 | HCO3- [cytosol] + prostaglandin I2 [extracellular] -> HCO3- [extracellular] + prostaglandin I2 [cytosol] | several | - | - | - Closed in the default model.
MAR04940 | GSH [cytosol] + Pi [mitochondria] -> GSH [mitochondria] + Pi [cytosol] | several | - | SLC25A10 | 15845418, 16600197, 9639574 Closed in the default model.
MAR09014 | GSH [cytosol] -> GSH [peroxisome] | several | - | - | -
MAR01035 | GSH [cytosol] <-> GSH [endoplasmic reticulum] | several | - | - | -
MAR02382: Utilized Transport | GSH [cytosol] -> GSH [extracellular] | several | 1.8.1.9 | - | 15845416 Closed in the default model.
MAR02402: Resistance-Nodulation-Cell Division (Rnd) Tcdb:2.A.60.1.2 | GSH [cytosol] + HCO3- [cytosol] + 10-HETE [extracellular] -> 10-HETE [cytosol] + GSH [extracellular] + HCO3- [extracellular] | several | - | SLCO2A1 | 11076394, 11076396, 14579113 Closed in the default model.
MAR10409: Transport of W-Hydroxyl Arachidonic Acid, Active Transport | 10-HETE [cytosol] + ATP [cytosol] + H2O [cytosol] -> ADP [cytosol] + H+ [cytosol] + Pi [cytosol] + 10-HETE [extracellular] | several | - | - | 24653705, 9831619, 5555776, 23104810 Closed in the default model.
MAR02396: Resistance-Nodulation-Cell Division (Rnd) Tcdb:2.A.60.1.5 | glutathionyl-leukotriene C4 [cytosol] + HCO3- [cytosol] + 10-HETE [extracellular] -> 10-HETE [cytosol] + glutathionyl-leukotriene C4 [extracellular] + HCO3- [extracellular] | several | - | SLCO1B1 | 11076396, 14579113 Closed in the default model.
MAR10410: Transport of W-Hydroxyl Arachidonic Acid, Diffusion | 10-HETE [cytosol] -> 10-HETE [extracellular] | several | - | - | - Closed in the default model.
MAR02398: Resistance-Nodulation-Cell Division (Rnd) Tcdb:2.A.60.1.5 | HCO3- [cytosol] + S-glutathionyl-2-4-dinitrobenzene [cytosol] + 10-HETE [extracellular] -> 10-HETE [cytosol] + HCO3- [extracellular] + S-glutathionyl-2-4-dinitrobenzene [extracellular] | several | - | SLCO1B1 | 11076396, 14579113 Closed in the default model.
MAR02400: Resistance-Nodulation-Cell Division (Rnd) Tcdb:2.A.60.1.5 | HCO3- [cytosol] + S-glutathionyl-ethacrynic acid [cytosol] + 10-HETE [extracellular] -> 10-HETE [cytosol] + HCO3- [extracellular] + S-glutathionyl-ethacrynic acid [extracellular] | several | - | SLCO1B1 | 11076396, 14579113 Closed in the default model.
MAR02404: Organic Anion Transporter 5 Utilized Transport | 10-HETE [extracellular] -> 10-HETE [cytosol] | several | - | SLC22A10 | 11023036, 12739169, 12856180, 12883891, 1554704, 18021224, 4553030, 793184, 8725559, 8781017 Closed in the default model.
MAR06251 | LTD4 [cytosol] -> LTD4 [extracellular] | several | - | - | 12883891, 12856180, 11023036, 1554704, 18021224, 4553030, 793184, 8725559, 8781017, 12739169 Closed in the default model.
MAR06139 | glutathionyl-leukotriene C4 [cytosol] + HCO3- [cytosol] + LTD4 [extracellular] -> glutathionyl-leukotriene C4 [extracellular] + HCO3- [extracellular] + LTD4 [cytosol] | several | - | SLCO1B1 | 14579113, 11076396 Closed in the default model.
MAR08553 | LTD4 [cytosol] <-> LTD4 [endoplasmic reticulum] | several | - | - | -
MAR06140 | HCO3- [cytosol] + LTD4 [extracellular] + S-glutathionyl-2-4-dinitrobenzene [cytosol] -> HCO3- [extracellular] + LTD4 [cytosol] + S-glutathionyl-2-4-dinitrobenzene [extracellular] | several | - | SLCO1B1 | 14579113, 11076396 Closed in the default model.
MAR06141 | HCO3- [cytosol] + LTD4 [extracellular] + S-glutathionyl-ethacrynic acid [cytosol] -> HCO3- [extracellular] + LTD4 [cytosol] + S-glutathionyl-ethacrynic acid [extracellular] | several | - | SLCO1B1 | 14579113, 11076396 Closed in the default model.
MAR01731: Bile Acid Intracellular Transport | taurocholate [extracellular] <-> taurocholate [cytosol] | several | 6.2.1.5 | - | -
MAR05443 | ATP [cytosol] + glutathionyl-leukotriene C4 [cytosol] + H2O [cytosol] -> ADP [cytosol] + glutathionyl-leukotriene C4 [extracellular] + H+ [cytosol] + Pi [cytosol] | several | - | ABCC5 | -
MAR06108 | bilirubin [extracellular] + glutathionyl-leukotriene C4 [cytosol] + HCO3- [cytosol] -> bilirubin [cytosol] + glutathionyl-leukotriene C4 [extracellular] + HCO3- [extracellular] | several | - | SLCO1A2 and SLCO1B3 | 14579113, 11076396 Closed in the default model.
MAR06117 | glutathionyl-leukotriene C4 [cytosol] + HCO3- [cytosol] + reverse triiodthyronine [extracellular] -> glutathionyl-leukotriene C4 [extracellular] + HCO3- [extracellular] + reverse triiodthyronine [cytosol] | several | - | SLCO1A2 and SLCO1B3 | 14579113, 11076396 Closed in the default model.
MAR06257 | reverse triiodthyronine [cytosol] <-> reverse triiodthyronine [extracellular] | several | - | SLCO4A1 or SLCO1B1 or SLCO1C1 | 12883891, 12856180, 11023036, 1554704, 18021224, 4553030, 793184, 8725559, 8781017, 12739169
MAR06118 | HCO3- [cytosol] + reverse triiodthyronine [extracellular] + S-glutathionyl-2-4-dinitrobenzene [cytosol] -> HCO3- [extracellular] + reverse triiodthyronine [cytosol] + S-glutathionyl-2-4-dinitrobenzene [extracellular] | several | - | SLCO1A2 and SLCO1B3 | 14579113, 11076396 Closed in the default model.
MAR06119 | HCO3- [cytosol] + reverse triiodthyronine [extracellular] + S-glutathionyl-ethacrynic acid [cytosol] -> HCO3- [extracellular] + reverse triiodthyronine [cytosol] + S-glutathionyl-ethacrynic acid [extracellular] | several | - | SLCO1A2 and SLCO1B3 | 14579113, 11076396 Closed in the default model.
MAR06123 | arachidonate [extracellular] + glutathionyl-leukotriene C4 [cytosol] + HCO3- [cytosol] -> arachidonate [cytosol] + glutathionyl-leukotriene C4 [extracellular] + HCO3- [extracellular] | several | - | SLCO1B1 | 14579113, 11076396 Closed in the default model.
MAR06130 | estrone 3-sulfate [extracellular] + glutathionyl-leukotriene C4 [cytosol] + HCO3- [cytosol] -> estrone 3-sulfate [cytosol] + glutathionyl-leukotriene C4 [extracellular] + HCO3- [extracellular] | several | - | SLCO1B1 | 14579113, 11076396 Closed in the default model.
MAR07944 | estrone 3-sulfate [cytosol] -> estrone 3-sulfate [endoplasmic reticulum] | several | - | - | - Closed in the default model.
MAR09880: Estrone-Sulphate Transport by ABCa11 | ATP [cytosol] + estrone 3-sulfate [cytosol] + H2O [cytosol] -> ADP [cytosol] + estrone 3-sulfate [extracellular] + H+ [cytosol] + Pi [cytosol] | several | - | ABCC11 | - Closed in the default model.
MAR06129 | estrone 3-sulfate [extracellular] + HCO3- [cytosol] -> estrone 3-sulfate [cytosol] + HCO3- [extracellular] | several | - | SLCO1A2 or SLCO4A1 or SLCO1B3 or SLCO1B1 or SLCO2B1 or SLCO1C1 or SLCO3A1 | - Closed in the default model.
MAR06131 | estrone 3-sulfate [extracellular] + HCO3- [cytosol] + S-glutathionyl-2-4-dinitrobenzene [cytosol] -> estrone 3-sulfate [cytosol] + HCO3- [extracellular] + S-glutathionyl-2-4-dinitrobenzene [extracellular] | several | - | SLCO1B1 | 14579113, 11076396 Closed in the default model.
MAR06132 | estrone 3-sulfate [extracellular] + HCO3- [cytosol] + S-glutathionyl-ethacrynic acid [cytosol] -> estrone 3-sulfate [cytosol] + HCO3- [extracellular] + S-glutathionyl-ethacrynic acid [extracellular] | several | - | SLCO1B1 | 14579113, 11076396 Closed in the default model.
MAR06248 | estrone 3-sulfate [extracellular] -> estrone 3-sulfate [cytosol] | several | - | SLCO2B1 | 12883891, 12856180, 11023036, 1554704, 18021224, 4553030, 793184, 8725559, 8781017, 12739169
MAR07946 | estrone 3-sulfate [extracellular] + 2 Na+ [extracellular] -> estrone 3-sulfate [cytosol] + 2 Na+ [cytosol] | several | - | SLC10A1 or SLC10A2 | - Closed in the default model.
MAR09881: Estrone-Sulphate Transport by ABCa8 | ATP [cytosol] + estrone 3-sulfate [extracellular] + H2O [cytosol] -> ADP [cytosol] + estrone 3-sulfate [cytosol] + H+ [cytosol] + Pi [cytosol] | several | - | ABCA8 | - Closed in the default model.
MAR06133 | dehydroepiandrosterone sulfate [extracellular] + glutathionyl-leukotriene C4 [cytosol] + HCO3- [cytosol] -> dehydroepiandrosterone sulfate [cytosol] + glutathionyl-leukotriene C4 [extracellular] + HCO3- [extracellular] | several | - | SLCO1B1 | 14579113, 11076396 Closed in the default model.
MAR07951 | dehydroepiandrosterone sulfate [cytosol] -> dehydroepiandrosterone sulfate [endoplasmic reticulum] | several | - | - | - Closed in the default model.
MAR09877: Dhea Transport by ABCa11 | ATP [cytosol] + dehydroepiandrosterone sulfate [cytosol] + H2O [cytosol] -> ADP [cytosol] + dehydroepiandrosterone sulfate [extracellular] + H+ [cytosol] + Pi [cytosol] | several | - | ABCC11 | - Closed in the default model.
MAR06134 | dehydroepiandrosterone sulfate [extracellular] + HCO3- [cytosol] + S-glutathionyl-2-4-dinitrobenzene [cytosol] -> dehydroepiandrosterone sulfate [cytosol] + HCO3- [extracellular] + S-glutathionyl-2-4-dinitrobenzene [extracellular] | several | - | SLCO1B1 | 14579113, 11076396 Closed in the default model.
MAR06135 | dehydroepiandrosterone sulfate [extracellular] + HCO3- [cytosol] + S-glutathionyl-ethacrynic acid [cytosol] -> dehydroepiandrosterone sulfate [cytosol] + HCO3- [extracellular] + S-glutathionyl-ethacrynic acid [extracellular] | several | - | SLCO1B1 | 14579113, 11076396 Closed in the default model.
MAR06249 | dehydroepiandrosterone sulfate [extracellular] -> dehydroepiandrosterone sulfate [cytosol] | several | - | ABCC11 or SLCO2B1 | 12883891, 12856180, 11023036, 1554704, 18021224, 4553030, 793184, 8725559, 8781017, 12739169
MAR08847 | dehydroepiandrosterone sulfate [extracellular] + HCO3- [cytosol] -> dehydroepiandrosterone sulfate [cytosol] + HCO3- [extracellular] | several | - | SLCO1A2 or SLCO1B3 or SLCO1B1 or SLCO2B1 | - Closed in the default model.
MAR06184 | glutathionyl-leukotriene C4 [cytosol] + HCO3- [cytosol] + prostaglandin D2 [extracellular] -> glutathionyl-leukotriene C4 [extracellular] + HCO3- [extracellular] + prostaglandin D2 [cytosol] | several | - | SLCO1B1 | 14579113, 11076396 Closed in the default model.
MAR06199 | glutathionyl-leukotriene C4 [cytosol] + HCO3- [cytosol] + prostaglandin F2alpha [extracellular] -> glutathionyl-leukotriene C4 [extracellular] + HCO3- [extracellular] + prostaglandin F2alpha [cytosol] | several | - | SLCO1B1 | 14579113, 11076396 Closed in the default model.
MAR02390: Resistance-Nodulation-Cell Division (Rnd) Tcdb:2.A.60.1.14 | glutathionyl-leukotriene C4 [cytosol] + HCO3- [cytosol] + Chenodeoxycholate [extracellular] -> glutathionyl-leukotriene C4 [extracellular] + HCO3- [extracellular] + Chenodeoxycholate [cytosol] | several | - | SLCO1A2 | 11076394, 11076396, 14579113 Closed in the default model.
MAR02276: ATP-Binding Cassette (ABC) Tcdb:3.A.1.208.2 | ATP [cytosol] + H2O [cytosol] + Chenodeoxycholate [cytosol] -> ADP [cytosol] + H+ [cytosol] + Pi [cytosol] + Chenodeoxycholate [extracellular] | several | - | ABCC2 | 14716480, 15209530, 15297262 Closed in the default model.
MAR02384: Glycoside-Pentoside-Hexuronide (Gph):Cation Symporter Tcdb:2.A.28.1.1 | 2 Na+ [extracellular] + Chenodeoxycholate [extracellular] -> 2 Na+ [cytosol] + Chenodeoxycholate [cytosol] | several | - | SLC10A1 | 11076396, 11819755, 17404808, 6384004
MAR02277: Facilitated Diffusion | Chenodeoxycholate [cytosol] -> Chenodeoxycholate [endoplasmic reticulum] | several | - | - | 15975683 Closed in the default model.
MAR10447: Formation of Sulfochenodeoxycholate | PAPS + Chenodeoxycholate -> H+ + PAP + sulfochenodeoxycholate | cytosol | - | SULT2A1 | 19131563, 16949895
MAR02392: Resistance-Nodulation-Cell Division (Rnd) Tcdb:2.A.60.1.14 | HCO3- [cytosol] + S-glutathionyl-2-4-dinitrobenzene [cytosol] + Chenodeoxycholate [extracellular] -> HCO3- [extracellular] + S-glutathionyl-2-4-dinitrobenzene [extracellular] + Chenodeoxycholate [cytosol] | several | - | SLCO1A2 | 11076394, 11076396, 14579113 Closed in the default model.
MAR02394: Resistance-Nodulation-Cell Division (Rnd) Tcdb:2.A.60.1.14 | HCO3- [cytosol] + S-glutathionyl-ethacrynic acid [cytosol] + Chenodeoxycholate [extracellular] -> HCO3- [extracellular] + S-glutathionyl-ethacrynic acid [extracellular] + Chenodeoxycholate [cytosol] | several | - | SLCO1A2 | 11076394, 11076396, 14579113 Closed in the default model.
MAR04868 | malate [cytosol] + sulfite [mitochondria] -> malate [mitochondria] + sulfite [cytosol] | several | - | SLC25A10 | 14598172, 10585886, 4424886, 4441366, 5099217, 8329439 Closed in the default model.
MAR03951 | Na+ [cytosol] + sulfite [cytosol] <-> Na+ [extracellular] + sulfite [extracellular] | several | - | - | -
MAR10363: Transport of Methylmalonate, Antiport with Sulphite | methylmalonate [cytosol] + sulfite [extracellular] -> sulfite [cytosol] + methylmalonate [extracellular] | several | - | - | 18213522 Closed in the default model.
MAR04184 | 2 ferricytochrome C [mitochondria] + H2O [cytosol] + sulfite [cytosol] -> 2 ferrocytochrome C [mitochondria] + 2 H+ [cytosol] + sulfate [cytosol] | several | 1.8.2.1 | SUOX | 17459792 Closed in the default model.
MAR04864 | succinate [cytosol] + sulfite [mitochondria] <-> succinate [mitochondria] + sulfite [cytosol] | several | - | SLC25A10 | 14598172, 10585886, 4424886, 4441366, 5099217, 8329439
MAR04854 | fumarate [cytosol] + succinate [mitochondria] -> fumarate [mitochondria] + succinate [cytosol] | several | - | SLC25A10 | 14598172, 17173541, 18406340, 10585886, 4424886, 4441366, 5099217, 8329439 Closed in the default model.
MAR04862 | Pi [mitochondria] + succinate [cytosol] -> Pi [cytosol] + succinate [mitochondria] | several | - | SLC25A10 | 14598172, 10585886, 4424886, 4441366, 5099217, 8329439 Closed in the default model.
MAR04863 | succinate [cytosol] + sulfate [mitochondria] -> succinate [mitochondria] + sulfate [cytosol] | several | - | SLC25A10 | 14598172, 10585886, 4424886, 4441366, 5099217, 8329439 Closed in the default model.
MAR06987 | succinate [cytosol] <-> succinate [peroxisome] | several | - | - | -
MAR09030: Transport of L-Malate | malate [extracellular] <-> malate [cytosol] | several | - | - | -
MAR07797 | AKG [cytosol] -> AKG [peroxisome] | several | - | - | - Closed in the default model.
MAR09576: Transport of Kynurenic Acid | AKG [cytosol] + 4-hydroxy-2-quinolinecarboxylic acid [extracellular] -> 4-hydroxy-2-quinolinecarboxylic acid [cytosol] + AKG [extracellular] | several | - | SLC22A8 or SLC22A6 | - Closed in the default model.
MAR09589: Transport of Kynurenic Acid | 4-hydroxy-2-quinolinecarboxylic acid [extracellular] <-> 4-hydroxy-2-quinolinecarboxylic acid [cytosol] | several | - | - | -
MAR11811: Transport by Oat1/Oat3 into Extracellular Space | AKG [cytosol] + 5-hydroxytryptophol [extracellular] <-> 5-hydroxytryptophol [cytosol] + AKG [extracellular] | several | - | SLC22A8 or SLC22A6 | 14737013
MAR09832: Transport of L-2-Aminoadipate | L-2-aminoadipate [extracellular] <-> L-2-aminoadipate [cytosol] | several | - | - | -
MAR09902: Pyruvate Transport by Smct1 | Na+ [extracellular] + pyruvate [extracellular] -> Na+ [cytosol] + pyruvate [cytosol] | several | - | SLC5A8 | - Closed in the default model.
MAR05016 | (R)-3-hydroxybutanoate [cytosol] + H+ [cytosol] -> (R)-3-hydroxybutanoate [mitochondria] + H+ [mitochondria] | several | - | SLC16A1 | 12739169, 18305372
MAR05015 | (R)-3-hydroxybutanoate [mitochondria] + H+ [inner mitochondria] -> (R)-3-hydroxybutanoate [cytosol] + H+ [mitochondria] | several | - | - | -
MAR09885: Folate Transport by OATP | folate [extracellular] + HCO3- [cytosol] -> folate [cytosol] + HCO3- [extracellular] | several | - | SLCO1A2 or SLCO1B1 | - Closed in the default model.
MAR07685 | hydroxide [extracellular] + THF [cytosol] <-> hydroxide [cytosol] + THF [extracellular] | several | - | SLC19A1 | 9602167
MAR07686 | hydroxide [cytosol] + thiamin-P [extracellular] <-> hydroxide [extracellular] + thiamin-P [cytosol] | several | - | SLC19A1 | 9602167
MAR07687 | 3 hydroxide [extracellular] + thiamin-PPP [cytosol] -> 3 hydroxide [cytosol] + thiamin-PPP [extracellular] | several | - | SLC19A1 | 9602167
MAR08745 | hydroxide [cytosol] + thiamin-P [mitochondria] -> hydroxide [mitochondria] + thiamin-P [cytosol] | several | - | - | - Closed in the default model.
MAR01782: Thiamine Monophosphate Transport in via Anion Antiport | H2O [cytosol] + thiamin-P [extracellular] <-> H2O [extracellular] + thiamin-P [cytosol] | several | - | SLC19A1 | 10542220, 14770311
MAR01788: Thiamine Monophosphate Transport, Mitochondrial | H2O [mitochondria] + thiamin-P [cytosol] <-> H2O [cytosol] + thiamin-P [mitochondria] | several | - | - | 12014993, 9755848
MAR11647: Hydroxyprogesterone Transport, Antiport | 20alpha-hydroxy-4-pregnen-3-one [extracellular] + hydroxide [cytosol] <-> 20alpha-hydroxy-4-pregnen-3-one [cytosol] + hydroxide [extracellular] | several | - | SLC19A1 | 17687501
MAR07977 | 20alpha-hydroxy-4-pregnen-3-one [cytosol] <-> 20alpha-hydroxy-4-pregnen-3-one [extracellular] | several | - | - | -
MAR11573: Hydroxyprogesterone Transport, Active | 20alpha-hydroxy-4-pregnen-3-one [extracellular] + ATP [cytosol] + H2O [cytosol] + Na+ [extracellular] -> 20alpha-hydroxy-4-pregnen-3-one [cytosol] + ADP [cytosol] + H+ [cytosol] + Na+ [cytosol] + Pi [cytosol] | several | - | - | 14980004 Closed in the default model.
MAR11756: Transport of Trans-4-Coumarate, Extracellular | 4-coumarate [cytosol] + hydroxide [extracellular] <-> hydroxide [cytosol] + 4-coumarate [extracellular] | several | - | SLC22A11 | 21538853, 17229912
MAR11805: Transport by Rfc into Extracellular Space | hydroxide [cytosol] + 5,10-methylene-THF [extracellular] <-> 5,10-methylene-THF [cytosol] + hydroxide [extracellular] | several | - | SLC19A1 | 12852262
MAR03950 | 5,10-methylene-THF [cytosol] <-> 5,10-methylene-THF [mitochondria] | several | - | - | -
MAR11809: Transport by ABCa11 into Extracellular Space | 5,10-methylene-THF [cytosol] + ATP [cytosol] + H2O [cytosol] -> ADP [cytosol] + H+ [cytosol] + Pi [cytosol] + 5,10-methylene-THF [extracellular] | several | - | ABCB4 or ABCC2 or ABCC1 or ABCC5 or ABCG2 or ABCC11 or ABCC4 | 21568705 Closed in the default model.
MAR11787: Transport by Pcet into Extracellular Space | H+ [extracellular] + 5,10-methylene-THF [extracellular] -> 5,10-methylene-THF [cytosol] + H+ [cytosol] | several | - | SLC46A1 | 24653705, 23609145 Closed in the default model.
MAR11800: Transport by Folr into Extracellular Space | 5,10-methylene-THF [extracellular] -> 5,10-methylene-THF [cytosol] | several | 3.6.3.44 | FOLR1 or FOLR3 or FOLR2 | 21568705 Closed in the default model.
MAR01780: Tetrahydrofolate Transport via Anion Antiport | H2O [cytosol] + THF [extracellular] <-> H2O [extracellular] + THF [cytosol] | several | - | SLC19A1 | 11375437, 14770311
MAR03952 | THF [cytosol] -> THF [mitochondria] | several | - | - | - Closed in the default model.